Generated by homology with MetaCyc database (JunGeng/Microbiota-D3): heterolactic fermentation
Organism: Acidaminococcus fermentans DSM 20731
10 reactions and 10 genes.

1. L-lactate dehydrogenase, EC 1.1.1.27
   (S)-lactate + NAD+ <-> NADH + H+ + pyruvate  (system)
   Genes: ACFER_RS05365

2. D-lactate dehydrogenase, EC 1.1.1.28
   NADH + H+ + pyruvate -> (R)-lactate + NAD+  (system)
   Genes: ACFER_RS05070

3. glucokinase;alpha-D-glucopyranose 6-kinase;ATP:D-glucose 6-phosphotransferase;hexokinase, EC 2.7.1.1, 2.7.1.2
   ATP + D-Glucose -> ADP + D-glucose-6-phosphate + H+  (system)
   Genes: ACFER_RS02560

4. phosphohexose isomerase;phosphoglucose isomerase;glucose-6-phosphate isomerase;Glucose-6-phosphate isomerase;glucose 6-phosphate isomerase, EC 5.3.1.9
   D-glucose-6-phosphate <-> beta-D-fructofuranose 6-phosphate  (system)
   Genes: ACFER_RS03105

5. glyceraldehyde-3-phosphate dehydrogenase;NAD-dependent glyceraldehyde-3-phosphate dehydrogenase;NAD+-dependent glyceraldehyde-3-phosphate dehydrogenase;glyceraldehyde 3-phosphate dehydrogenase, EC 1.2.1.12
   D-glyceraldehyde 3-phosphate + NAD+ + phosphate <-> 3-phospho-D-glyceroyl-phosphate + NADH + H+  (system)
   Genes: gap

6. phosphoglycerate kinase;3-phosphoglycerate kinase, EC 2.7.2.3
   ATP + 3-phospho-D-glycerate <-> ADP + 3-phospho-D-glyceroyl-phosphate  (system)
   Genes: tpiA

7. enolase;phosphoglycerate enolase;phosphopyruvate hydratase, EC 4.2.1.11
   2-phospho-D-glycerate <-> phosphoenolpyruvate + H2O  (system)
   Genes: eno

8. pyruvate kinase, EC 2.7.1.40
   ADP + phosphoenolpyruvate + H+ -> ATP + pyruvate  (system)
   Genes: pyk

9. ribulose-phosphate 3-epimerase;ribulose phosphate 3-epimerase;pentose-5-phosphate 3-epimerase, EC 5.1.3.1
   D-ribulose 5-phosphate <-> D-xylulose 5-phosphate  (system)
   Genes: rpe

10. phosphate acetyltransferase;phosphotransacetylase, EC 2.3.1.8
   acetyl-CoA + phosphate <-> acetyl phosphate + CoA  (system)
   Genes: pta

Genes: ACFER_RS05365, ACFER_RS02560, gap, ACFER_RS05070, eno, rpe, tpiA, pta, ACFER_RS03105, pyk